Escherichia_albertii_Metacyc (JunGeng/Microbiota-D3): gluconeogenesis III
Organism: Escherichia albertii
10 reactions and 15 genes.

reaction | equation | compartment | EC | gene rule | PMID
RXN-15513: 2,3-bisphosphoglycerate-dependent phosphoglycerate mutase | 2-phospho-D-glycerate <=> 3-phospho-D-glycerate | system | 5.4.2.11 | gpmA | -
PHOSGLYPHOS-RXN: phosphoglycerate kinase;3-phosphoglycerate kinase | ATP + 3-phospho-D-glycerate <=> ADP + 3-phospho-D-glyceroyl-phosphate | system | 2.7.2.3 | WP_059253527.1 | -
GAPOXNPHOSPHN-RXN: glyceraldehyde-3-phosphate dehydrogenase;NAD-dependent glyceraldehyde-3-phosphate dehydrogenase;NAD+-dependent glyceraldehyde-3-phosphate dehydrogenase;glyceraldehyde 3-phosphate dehydrogenase | D-glyceraldehyde 3-phosphate + NAD+ + phosphate <=> 3-phospho-D-glyceroyl-phosphate + NADH + H+ | system | 1.2.1.12 | gap or WP_002462274.1 | -
F16BDEPHOS-RXN: fructose-1,6-bisphosphatase;fructose 1,6-bisphosphatase;fructose-1,6-biphosphate phosphatase | beta-D-fructose 1,6-bisphosphate + H2O => beta-D-fructofuranose 6-phosphate + phosphate | system | 3.1.3.11 | fbp or WP_044708643.1 or WP_044709615.1 or WP_059253525.1 or WP_113623016.1 | -
PGLUCISOM-RXN: phosphohexose isomerase;phosphoglucose isomerase;glucose-6-phosphate isomerase;Glucose-6-phosphate isomerase;glucose 6-phosphate isomerase | D-glucose-6-phosphate <=> beta-D-fructofuranose 6-phosphate | system | 5.3.1.9 | WP_059253964.1 | -
F16ALDOLASE-RXN: fructose-bisphosphate aldolase;fructose-1,6-bisphosphate aldolase;D-fructose-1,6-bisphosphate D-glyceraldehyde-3-phosphate-lyase (glycerone-phosphate-forming);fructose bisphosphate aldolase;D-fructose 1,6-bisphosphate aldolase | beta-D-fructose 1,6-bisphosphate <=> glycerone phosphate + D-glyceraldehyde 3-phosphate | system | 4.1.2.13 | fbaA or fbaB | -
TRIOSEPISOMERIZATION-RXN: triose phosphate isomerase;D-glyceraldehyde-3-phosphate aldose-ketose-isomerase;triosephosphate isomerase;triose-phosphate isomerase | D-glyceraldehyde 3-phosphate <=> glycerone phosphate | system | 5.3.1.1 | WP_001216333.1 | -
2PGADEHYDRAT-RXN: enolase;phosphoglycerate enolase;phosphopyruvate hydratase | 2-phospho-D-glycerate <=> phosphoenolpyruvate + H2O | system | 4.2.1.11 | WP_001609277.1 | -
RXN66-526: glucose-6-phosphatase;glucose-6-phosphate phosphatase | D-glucose-6-phosphate + H2O => D-Glucose + phosphate | system | 3.1.3.58, 3.1.3.9 | WP_044708643.1 | -
MALATE-DEH-RXN: malate dehydrogenase;malate dehydrogenase (NAD-linked);malate dehydrogenase (NAD) | (S)-malate + NAD+ <=> NADH + oxaloacetate + H+ | system | 1.1.1.37 | mdh | -

Genes: gpmA, gap, WP_002462274.1, fbp, WP_044708643.1, WP_044709615.1, WP_059253525.1, WP_113623016.1, fbaA, fbaB, WP_001609277.1, WP_001216333.1, WP_059253527.1, WP_059253964.1, mdh